mbry_add_from_modelseed (xinlia/BuildGEM): Biotin metabolism
Organism: Methylocystis bryophila
15 reactions.
The model file names no subsystems; reactions are grouped by the subsystem or pathway that their identifiers have in BiGG, VMH, KEGG or MetaCyc, so a group may be only a fragment of its pathway.

1. 6-Carboxyhexanoyl-CoA:L-alanine C-carboxyhexanoyltransferase (decarboxylating), EC 2.3.1.47
   Pimeloyl-CoA + L-Alanine + H+ -> CoA + CO2 + 8-Amino-7-oxononanoate  (cytosol)

2. S-Adenosyl-L-methionine:8-amino-7-oxononanoate aminotransferase, EC 2.6.1.62
   8-Amino-7-oxononanoate + S-Adenosyl-L-methionine -> S-Adenosyl-4-methylthio-2-oxobutanoate + 7-8-Diaminononanoate  (cytosol)

3. 7,8-Diaminononanoate:carbon-dioxide cyclo-ligase, EC 6.3.3.3
   7-8-Diaminononanoate + ATP + CO2 -> ADP + Phosphate + 3 H+ + Dethiobiotin  (cytosol)

4. dethiobiotin:sulfur sulfurtransferase, EC 2.8.1.6
   S + Dethiobiotin + 2 e- + 2 S-Adenosyl-L-methionine -> 2 5'-Deoxyadenosine + 2 L-Methionine + BIOT  (cytosol)

5. Biotin:CoA ligase (AMP-forming), EC 6.2.1.11, 6.3.4.10, 6.3.4.11
   BIOT + ATP -> PPi + Biotinyl-5-AMP  (cytosol)

6. Biotinyl-5'-AMP:apo-[carboxylase] ligase (AMP-forming), EC 6.3.4.10, 6.3.4.11, 6.3.4.15
   Biotinyl-5-AMP + Apo-[carboxylase] -> Holo-[carboxylase] + AMP + 2 H+  (cytosol)

7. RXN-11484, EC 2.3.1.47
   7-Hydroxy-7-oxoheptanoyl-[acyl-carrier protein] + L-Alanine + H+ -> CO2 + 8-Amino-7-oxononanoate + ACP  (cytosol)

8. malonyl-[acyl-carrier protein]-methyl-ester:malonyl-[acyl-carrier protein] C-acyltransferase
   Malonyl-CoA methyl ester + Malonyl-acyl-carrierprotein- -> CO2 + ACP + 3-Ketoglutaryl-[acp] methyl ester  (cytosol)

9. 3-hydroxyglutaryl-[acp]-methyl-ester:NADP+ oxidoreductase
   3-Ketoglutaryl-[acp] methyl ester + NADPH + H+ -> 3-Hydroxyglutaryl-[acp] methyl ester + NADP  (cytosol)

10. 3-hydroxyglutaryl-[acp]-methyl-ester hydro-lyase
   3-Hydroxyglutaryl-[acp] methyl ester -> Enoylglutaryl-[acp] methyl ester + H2O  (cytosol)

11. glutaryl-[acp]-methyl-ester:NADP+ oxidoreductase
   NADPH + H+ + Enoylglutaryl-[acp] methyl ester -> Glutaryl-[acp] methyl ester + NADP  (cytosol)

12. glutaryl-[acp]-methyl-ester:malonyl-[acyl-carrier protein] C-acyltransferase (decarboxylating)
   Malonyl-acyl-carrierprotein- + Glutaryl-[acp] methyl ester -> 3-Ketopimeloyl-[acp] methyl ester + CO2 + ACP  (cytosol)

13. 3-hydroxypimeloyl-[acp]-methyl-ester:NADP+ oxidoreductase
   NADPH + H+ + 3-Ketopimeloyl-[acp] methyl ester -> 3-Hydroxypimeloyl-[acp] methyl ester + NADP  (cytosol)

14. 3-hydroxypimeloyl-[acp]-methyl-ester hydro-lyase
   3-Hydroxypimeloyl-[acp] methyl ester -> Enoylpimeloyl-[acp] methyl ester + H2O  (cytosol)

15. pimelyl-[acyl-carrier protein]-methyl-ester:NADP+ oxidoreductase
   NADPH + H+ + Enoylpimeloyl-[acp] methyl ester -> O-[S-(6-methoxycarbonylhexanoyl)pantetheine-4'-phosphoryl]-L-serine(1-) residue + NADP  (cytosol)